A KEGG organism pathway
Organism: Aestuarium zhoushanense (Prokaryotes > Bacteria > Alphaproteobacteria > Aestuarium) (part 1 of 2)
Derived from the reference map by orthology, which does not show that the pathway is active here.

Reaction sequence 1:
(1) Acetyl-CoA <=> Acetoacetyl-CoA. 2 Acetyl-CoA <=> CoA + Acetoacetyl-CoA (R00238, EC 2.3.1.9). Catalysed by acetyl-CoA C-acetyltransferase: B9057_04180, B9057_09440, B9057_11755, B9057_12885, B9057_15230, B9057_15515.
(2) Acetoacetyl-CoA <=> (R)-3-Hydroxybutanoyl-CoA. (R)-3-Hydroxybutanoyl-CoA + NADP+ <=> Acetoacetyl-CoA + NADPH + H+ (R01977, EC 1.1.1.36). Catalysed by acetoacetyl-CoA reductase: B9057_11750.
(3) (R)-3-Hydroxybutanoyl-CoA <=> Crotonoyl-CoA. (R)-3-Hydroxybutanoyl-CoA <=> Crotonoyl-CoA + H2O (R03027, EC 4.2.1.55). Catalysed by 3-hydroxybutyryl-CoA dehydratase: B9057_03015.
(4) Crotonoyl-CoA <=> (2S)-Ethylmalonyl-CoA. (2S)-Ethylmalonyl-CoA + NADP+ <=> Crotonoyl-CoA + CO2 + NADPH + H+ (R09291, EC 1.3.1.85). Catalysed by crotonyl-CoA carboxylase/reductase: B9057_00670.
(5) (2S)-Ethylmalonyl-CoA <=> (2R)-Ethylmalonyl-CoA (R09979, EC 5.1.99.1). Catalysed by methylmalonyl-CoA/ethylmalonyl-CoA epimerase: B9057_01535.
(6) (2R)-Ethylmalonyl-CoA <=> (2S)-Methylsuccinyl-CoA (R09292, EC 5.4.99.63). Catalysed by ethylmalonyl-CoA mutase: B9057_00660.
(7) (2S)-Methylsuccinyl-CoA <=> 2-Methylfumaryl-CoA. (2S)-Methylsuccinyl-CoA + Electron-transferring flavoprotein <=> 2-Methylfumaryl-CoA + Reduced electron-transferring flavoprotein (R09293, EC 1.3.8.12). Catalysed by (2S)-methylsuccinyl-CoA dehydrogenase: B9057_00825.
(8) 2-Methylfumaryl-CoA <=> L-erythro-3-Methylmalyl-CoA. L-erythro-3-Methylmalyl-CoA <=> 2-Methylfumaryl-CoA + H2O (R05076, EC 4.2.1.148). Catalysed by 2-methylfumaryl-CoA hydratase: B9057_02190.
(9) L-erythro-3-Methylmalyl-CoA <=> Propanoyl-CoA + Glyoxylate. Propanoyl-CoA + Glyoxylate <=> L-erythro-3-Methylmalyl-CoA (R00934, EC 4.1.3.24). Catalysed by malyl-CoA/(S)-citramalyl-CoA lyase: B9057_11515.
(10) Glyoxylate <=> L-Malyl-CoA. L-Malyl-CoA <=> Acetyl-CoA + Glyoxylate (R00473, EC 4.1.3.24). Catalysed by malyl-CoA/(S)-citramalyl-CoA lyase: B9057_11515.
(11) L-Malyl-CoA <=> (S)-Malate. L-Malyl-CoA + H2O <=> (S)-Malate + CoA (R10612, EC 3.1.2.30). Catalysed by (3S)-malyl-CoA thioesterase: B9057_02175.
(12) From the product of step 9: Propanoyl-CoA <=> (S)-Methylmalonyl-CoA. ATP + Propanoyl-CoA + HCO3- <=> ADP + Orthophosphate + (S)-Methylmalonyl-CoA (R01859, EC 6.4.1.3). Catalysed by propionyl-CoA carboxylase alpha subunit: B9057_04970; propionyl-CoA carboxylase beta subunit: B9057_04945.
(13) (S)-Methylmalonyl-CoA <=> (R)-Methylmalonyl-CoA. (R)-Methylmalonyl-CoA <=> (S)-Methylmalonyl-CoA (R02765, EC 5.1.99.1). Catalysed by methylmalonyl-CoA/ethylmalonyl-CoA epimerase: B9057_01535.
(14) (R)-Methylmalonyl-CoA <=> Succinyl-CoA (R00833, EC 5.4.99.2). Catalysed by methylmalonyl-CoA mutase: B9057_04985.

Reaction sequence 2:
(1) beta-D-Glucose 6-phosphate <=> D-Glucono-1,5-lactone 6-phosphate. beta-D-Glucose 6-phosphate + NADP+ <=> D-Glucono-1,5-lactone 6-phosphate + NADPH + H+ (R02736, EC 1.1.1.363, 1.1.1.49). Catalysed by glucose-6-phosphate 1-dehydrogenase: B9057_07275. Alternatively: beta-D-Glucose 6-phosphate + NAD+ <=> D-Glucono-1,5-lactone 6-phosphate + NADH + H+ (R10907, EC 1.1.1.363). Catalysed by glucose-6-phosphate 1-dehydrogenase: B9057_07275.
(2) D-Glucono-1,5-lactone 6-phosphate <=> 6-Phospho-D-gluconate. D-Glucono-1,5-lactone 6-phosphate + H2O <=> 6-Phospho-D-gluconate (R02035, EC 3.1.1.31). Catalysed by 6-phosphogluconolactonase: B9057_07270.
(3) 6-Phospho-D-gluconate <=> D-Ribulose 5-phosphate. 6-Phospho-D-gluconate + NADP+ <=> D-Ribulose 5-phosphate + CO2 + NADPH + H+ (R01528, EC 1.1.1.44). Catalysed by 6-phosphogluconate dehydrogenase: B9057_01660. Alternatively: 6-Phospho-D-gluconate + NAD+ <=> D-Ribulose 5-phosphate + CO2 + NADH + H+ (R10221, EC 1.1.1.343). Catalysed by 6-phosphogluconate dehydrogenase: B9057_01660.
(4) D-Ribulose 5-phosphate <=> D-Xylulose 5-phosphate (R01529, EC 5.1.3.1). Catalysed by ribulose-phosphate 3-epimerase: B9057_10560.
(5) From the product of step 3: D-Ribulose 5-phosphate <=> D-Ribose 5-phosphate. D-Ribose 5-phosphate <=> D-Ribulose 5-phosphate (R01056, EC 5.3.1.6). Catalysed by ribose 5-phosphate isomerase A: B9057_10790; ribose 5-phosphate isomerase B: B9057_05880.
(6) D-Ribose 5-phosphate + D-Xylulose 5-phosphate <=> Sedoheptulose 7-phosphate + D-Glyceraldehyde 3-phosphate. Sedoheptulose 7-phosphate + D-Glyceraldehyde 3-phosphate <=> D-Ribose 5-phosphate + D-Xylulose 5-phosphate (R01641, EC 2.2.1.1). Catalysed by transketolase: B9057_05735, B9057_14875, B9057_14910, B9057_14915.
(7) Sedoheptulose 7-phosphate + D-Glyceraldehyde 3-phosphate <=> D-Erythrose 4-phosphate + D-Fructose 6-phosphate (R08575, EC 2.2.1.2). Catalysed by transaldolase: B9057_04545, B9057_14870.
(8) D-Erythrose 4-phosphate + D-Xylulose 5-phosphate <=> D-Fructose 6-phosphate + D-Glyceraldehyde 3-phosphate. D-Fructose 6-phosphate + D-Glyceraldehyde 3-phosphate <=> D-Erythrose 4-phosphate + D-Xylulose 5-phosphate (R01067, EC 2.2.1.1). Catalysed by transketolase: B9057_05735, B9057_14875, B9057_14910, B9057_14915.
(9) D-Fructose 6-phosphate <=> alpha-D-Glucose 6-phosphate. alpha-D-Glucose 6-phosphate <=> D-Fructose 6-phosphate (R13199, EC 5.3.1.9). Catalysed by glucose-6-phosphate isomerase: B9057_07265.
(10) alpha-D-Glucose 6-phosphate <=> beta-D-Glucose 6-phosphate (R02739, EC 5.3.1.9). Catalysed by glucose-6-phosphate isomerase: B9057_07265.

Reaction sequence 3:
(1) beta-D-Glucose 6-phosphate <=> D-Glucono-1,5-lactone 6-phosphate. Reaction R02736 (B9057_07275), as in step 1 of reaction sequence 2.
(2) D-Glucono-1,5-lactone 6-phosphate <=> 6-Phospho-D-gluconate. Reaction R02035 (B9057_07270), as in step 2 of reaction sequence 2.
(3) 6-Phospho-D-gluconate <=> 2-Dehydro-3-deoxy-6-phospho-D-gluconate. 6-Phospho-D-gluconate <=> 2-Dehydro-3-deoxy-6-phospho-D-gluconate + H2O (R02036, EC 4.2.1.12). Catalysed by phosphogluconate dehydratase: B9057_08200.
(4) 2-Dehydro-3-deoxy-6-phospho-D-gluconate <=> D-Glyceraldehyde 3-phosphate + Pyruvate (R05605, EC 4.1.2.14). Catalysed by 2-dehydro-3-deoxyphosphogluconate aldolase / (4S)-4-hydroxy-2-oxoglutarate aldolase: B9057_08205.

Reaction sequence 4:
(1) Sulfate <=> Adenylyl sulfate. ATP + Sulfate <=> Diphosphate + Adenylyl sulfate (R00529, EC 2.7.7.4). Catalysed by bifunctional enzyme CysN/CysC: B9057_14815; sulfate adenylyltransferase subunit 2: B9057_14810.
(2) Adenylyl sulfate <=> 3'-Phosphoadenylyl sulfate. ATP + Adenylyl sulfate <=> ADP + 3'-Phosphoadenylyl sulfate (R00509, EC 2.7.1.25). Catalysed by bifunctional enzyme CysN/CysC: B9057_14815.
(3) 3'-Phosphoadenylyl sulfate <=> Sulfite. Thioredoxin + 3'-Phosphoadenylyl sulfate <=> Thioredoxin disulfide + Sulfite + Adenosine 3',5'-bisphosphate (R02021, EC 1.8.4.8). Catalysed by phosphoadenosine phosphosulfate reductase: B9057_08005.
(4) Sulfite <=> Hydrogen sulfide. Hydrogen sulfide + 3 NADP+ + 3 H2O <=> Sulfite + 3 NADPH + 3 H+ (R00858, EC 1.8.1.2). Catalysed by sulfite reductase (NADPH) flavoprotein alpha-component: B9057_09860; sulfite reductase (NADPH) hemoprotein beta-component: B9057_08000.

Reaction sequence 5:
(1) Nitrate <=> Nitrite. Nitrite + Acceptor + H2O <=> Nitrate + Reduced acceptor (R00798, EC 1.7.99.-). Catalysed by assimilatory nitrate reductase catalytic subunit: B9057_09935.
(2) Nitrite <=> Ammonia. Ammonia + 3 NAD+ + 2 H2O <=> Nitrite + 3 NADH + 3 H+ (R00787, EC 1.7.1.4). Catalysed by nitrite reductase [NAD(P)H] small subunit: B9057_09940; nitrite reductase [NAD(P)H] large subunit: B9057_09945. Alternatively: Ammonia + 3 NADP+ + 2 H2O <=> Nitrite + 3 NADPH + 3 H+ (R00789, EC 1.7.1.4). Catalysed by nitrite reductase [NAD(P)H] small subunit: B9057_09940; nitrite reductase [NAD(P)H] large subunit: B9057_09945.

Reaction sequence 6:
(1) Acetyl-CoA <=> Acetyl phosphate. Acetyl-CoA + Orthophosphate <=> CoA + Acetyl phosphate (R00230, EC 2.3.1.8). Catalysed by phosphate acetyltransferase: B9057_06100, B9057_12040, B9057_14595.
(2) Acetyl phosphate <=> Acetate. ATP + Acetate <=> ADP + Acetyl phosphate (R00315, EC 2.7.2.1). Catalysed by acetate kinase: B9057_06095, B9057_11840, B9057_14590.

Reaction sequence 7:
(1) (S)-Malate <=> Pyruvate + CO2. (S)-Malate + NADP+ <=> Pyruvate + CO2 + NADPH + H+ (R00216, EC 1.1.1.40). Catalysed by malate dehydrogenase (oxaloacetate-decarboxylating)(NADP+): B9057_09510, B9057_13770.
(2) Pyruvate <=> Phosphoenolpyruvate. ATP + Pyruvate + Orthophosphate <=> AMP + Phosphoenolpyruvate + Diphosphate (R00206, EC 2.7.9.1). Catalysed by pyruvate, orthophosphate dikinase: B9057_03610.

Reaction sequence 8 (genes listed for only part of it):
(1) Acetyl-CoA <=> Malonyl-CoA. ATP + Acetyl-CoA + HCO3- <=> ADP + Orthophosphate + Malonyl-CoA (R00742, EC 6.4.1.2). Catalysed by acetyl-CoA carboxylase, biotin carboxylase subunit: B9057_10150, B9057_15650; acetyl-CoA carboxylase carboxyl transferase subunit alpha: B9057_11525; acetyl-CoA carboxylase carboxyl transferase subunit beta: B9057_12560; acetyl-CoA carboxylase biotin carboxyl carrier protein: B9057_10145, B9057_15645.
(2) Malonyl-CoA <=> 3-Oxopropanoate. Reaction R00740. No gene is listed for this step.
(3) 3-Oxopropanoate <=> 3-Hydroxypropanoate. Reaction R09289. No gene is listed for this step.
(4) 3-Hydroxypropanoate <=> 3-Hydroxypropionyl-CoA. Reaction R09286. No gene is listed for this step.
(5) 3-Hydroxypropionyl-CoA <=> Propenoyl-CoA. 3-Hydroxypropionyl-CoA <=> Propenoyl-CoA + H2O (R03045, EC 4.2.1.17). Catalysed by 3-hydroxyacyl-CoA dehydrogenase / enoyl-CoA hydratase / 3-hydroxybutyryl-CoA epimerase: B9057_09450.
(6) Propenoyl-CoA <=> Propanoyl-CoA. Propanoyl-CoA + NADP+ <=> Propenoyl-CoA + NADPH + H+ (R00919, EC 1.3.1.-). Catalysed by acrylyl-CoA reductase (NADPH): B9057_06375, B9057_16555.
(7) Propanoyl-CoA <=> (S)-Methylmalonyl-CoA. Reaction R01859 (B9057_04970, B9057_04945), as in step 12 of reaction sequence 1.
(8) (S)-Methylmalonyl-CoA <=> (R)-Methylmalonyl-CoA. Reaction R02765 (B9057_01535), as in step 13 of reaction sequence 1.
(9) (R)-Methylmalonyl-CoA <=> Succinyl-CoA. Reaction R00833 (B9057_04985), as in step 14 of reaction sequence 1.
(10) Succinyl-CoA <=> Succinate. Reaction R00406. No gene is listed for this step.
(11) Succinate <=> Fumarate. Quinone + Succinate <=> Hydroquinone + Fumarate (R02164, EC 1.3.5.1). Catalysed by succinate dehydrogenase flavoprotein subunit: B9057_02205; succinate dehydrogenase iron-sulfur subunit: B9057_02225; succinate dehydrogenase cytochrome b subunit: B9057_02195; succinate dehydrogenase membrane anchor subunit: B9057_02200; succinate dehydrogenase flavoprotein subunit: B9057_04010; succinate dehydrogenase iron-sulfur subunit: B9057_03995; succinate dehydrogenase subunit C: B9057_04000; succinate dehydrogenase subunit D: B9057_04005.
(12) Fumarate <=> (S)-Malate. (S)-Malate <=> Fumarate + H2O (R01082, EC 4.2.1.2). Catalysed by fumarate hydratase, class II: B9057_06350.
(13) (S)-Malate <=> L-Malyl-CoA. Reaction R00406. No gene is listed for this step.
(14) L-Malyl-CoA <=> Acetyl-CoA + Glyoxylate. Reaction R00473 (B9057_11515), as in step 10 of reaction sequence 1.
(15) From the product of step 6: Propanoyl-CoA <=> L-erythro-3-Methylmalyl-CoA. Reaction R00934 (B9057_11515), as in step 9 of reaction sequence 1.
(16) L-erythro-3-Methylmalyl-CoA <=> 2-Methylfumaryl-CoA. Reaction R05076 (B9057_02190), as in step 8 of reaction sequence 1.
(17) 2-Methylfumaryl-CoA <=> 3-Methylfumaryl-CoA. Reaction R09283. No gene is listed for this step.
(18) 3-Methylfumaryl-CoA <=> (3S)-Citramalyl-CoA. Reaction R09282. No gene is listed for this step.
(19) (3S)-Citramalyl-CoA <=> Acetyl-CoA + Pyruvate (R00237, EC 4.1.3.25). Catalysed by malyl-CoA/(S)-citramalyl-CoA lyase: B9057_11515.

Reaction sequence 9 (genes listed for only part of it):
(1) CO2 + D-Ribulose 1,5-bisphosphate <=> 3-Phospho-D-glycerate. Reaction R00024. No gene is listed for this step.
(2) 3-Phospho-D-glycerate <=> 3-Phospho-D-glyceroyl phosphate. ATP + 3-Phospho-D-glycerate <=> ADP + 3-Phospho-D-glyceroyl phosphate (R01512, EC 2.7.2.3). Catalysed by phosphoglycerate kinase: B9057_05705.
(3) 3-Phospho-D-glyceroyl phosphate <=> D-Glyceraldehyde 3-phosphate. D-Glyceraldehyde 3-phosphate + Orthophosphate + NAD+ <=> 3-Phospho-D-glyceroyl phosphate + NADH + H+ (R01061, EC 1.2.1.12). Catalysed by glyceraldehyde 3-phosphate dehydrogenase (phosphorylating): B9057_05720, B9057_05725.
(4) D-Glyceraldehyde 3-phosphate <=> Glycerone phosphate (R01015, EC 5.3.1.1). Catalysed by triosephosphate isomerase (TIM): B9057_07950.
(5) D-Glyceraldehyde 3-phosphate + Glycerone phosphate <=> D-Fructose 1,6-bisphosphate. D-Fructose 1,6-bisphosphate <=> Glycerone phosphate + D-Glyceraldehyde 3-phosphate (R01068, EC 4.1.2.13). Catalysed by fructose-bisphosphate aldolase, class I: B9057_05700; fructose-bisphosphate aldolase, class II: B9057_15600.
(6) D-Fructose 1,6-bisphosphate <=> D-Fructose 6-phosphate. D-Fructose 1,6-bisphosphate + H2O <=> D-Fructose 6-phosphate + Orthophosphate (R00762, EC 3.1.3.11). Catalysed by fructose-1,6-bisphosphatase I: B9057_15170; fructose-1,6-bisphosphatase II / sedoheptulose-1,7-bisphosphatase: B9057_03325.
(7) D-Fructose 6-phosphate + D-Glyceraldehyde 3-phosphate <=> D-Erythrose 4-phosphate + D-Xylulose 5-phosphate. Reaction R01067 (B9057_05735, B9057_14875, B9057_14910, B9057_14915), as in step 8 of reaction sequence 2.
(8) D-Erythrose 4-phosphate + Glycerone phosphate <=> Sedoheptulose 1,7-bisphosphate. Sedoheptulose 1,7-bisphosphate <=> Glycerone phosphate + D-Erythrose 4-phosphate (R01829, EC 4.1.2.13). Catalysed by fructose-bisphosphate aldolase, class I: B9057_05700; fructose-bisphosphate aldolase, class II: B9057_15600.
(9) From the product of step 7: D-Erythrose 4-phosphate + D-Fructose 6-phosphate <=> Sedoheptulose 7-phosphate + D-Glyceraldehyde 3-phosphate. Reaction R08575 (B9057_04545, B9057_14870), as in step 7 of reaction sequence 2.
(10) From the product of step 8: Sedoheptulose 1,7-bisphosphate <=> Sedoheptulose 7-phosphate. Sedoheptulose 1,7-bisphosphate + H2O <=> Sedoheptulose 7-phosphate + Orthophosphate (R01845, EC 3.1.3.11, 3.1.3.37). Catalysed by fructose-1,6-bisphosphatase II / sedoheptulose-1,7-bisphosphatase: B9057_03325.
(11) Sedoheptulose 7-phosphate + D-Glyceraldehyde 3-phosphate <=> D-Ribose 5-phosphate + D-Xylulose 5-phosphate. Reaction R01641 (B9057_05735, B9057_14875, B9057_14910, B9057_14915), as in step 6 of reaction sequence 2.
(12) D-Ribose 5-phosphate <=> D-Ribulose 5-phosphate. Reaction R01056 (B9057_10790, B9057_05880), as in step 5 of reaction sequence 2.
(13) From the product of step 11: D-Xylulose 5-phosphate <=> D-Ribulose 5-phosphate. Reaction R01529 (B9057_10560), as in step 4 of reaction sequence 2.
(14) D-Ribulose 5-phosphate <=> D-Ribulose 1,5-bisphosphate. Reaction R01523. No gene is listed for this step.

Reaction sequence 10 (genes listed for only part of it):
(1) Acetyl-CoA <=> Pyruvate. Reaction R01196 or R10866. No gene is listed for this step.
(2) Pyruvate <=> Phosphoenolpyruvate. Reaction R00206 (B9057_03610), as in step 2 of reaction sequence 7.
(3) Phosphoenolpyruvate <=> Oxaloacetate. Reaction R00345. No gene is listed for this step.
  Alternative to steps 2-3: Pyruvate <=> Oxaloacetate. ATP + Pyruvate + HCO3- <=> ADP + Orthophosphate + Oxaloacetate (R00344, EC 6.4.1.1). Catalysed by pyruvate carboxylase: B9057_09310.
(4) Oxaloacetate <=> (S)-Malate. (S)-Malate + NAD+ <=> Oxaloacetate + NADH + H+ (R00342, EC 1.1.1.37). Catalysed by malate dehydrogenase: B9057_02165.
(5) (S)-Malate <=> Fumarate. Reaction R01082 (B9057_06350), as in step 12 of reaction sequence 8.
(6) Fumarate <=> Succinate. Reaction R02164 (B9057_02205, B9057_02225, B9057_02195, B9057_02200, B9057_04010, B9057_03995, B9057_04000, B9057_04005), as in step 11 of reaction sequence 8.
(7) Succinate <=> Succinyl-CoA. ATP + Succinate + CoA <=> ADP + Orthophosphate + Succinyl-CoA (R00405, EC 6.2.1.5). Catalysed by succinyl-CoA synthetase alpha subunit: B9057_02155; succinyl-CoA synthetase beta subunit: B9057_02160.
(8) Succinyl-CoA <=> 2-Oxoglutarate. Reaction R01197. No gene is listed for this step.
(9) 2-Oxoglutarate <=> Isocitrate. Isocitrate + NADP+ <=> 2-Oxoglutarate + CO2 + NADPH + H+ (R00267, EC 1.1.1.42). Catalysed by isocitrate dehydrogenase: B9057_07425, B9057_10415.
(10) Isocitrate <=> cis-Aconitate. Isocitrate <=> cis-Aconitate + H2O (R01900, EC 4.2.1.3). Catalysed by aconitate hydratase 2 / 2-methylisocitrate dehydratase: B9057_07520.
(11) cis-Aconitate <=> Citrate. Citrate <=> cis-Aconitate + H2O (R01325, EC 4.2.1.3). Catalysed by aconitate hydratase 2 / 2-methylisocitrate dehydratase: B9057_07520.
(12) Citrate <=> (3S)-Citryl-CoA. Reaction R01322. No gene is listed for this step.
(13) (3S)-Citryl-CoA <=> Oxaloacetate + Acetyl-CoA. Reaction R00354. No gene is listed for this step.

Reaction sequence 11 (genes listed for only part of it):
(1) Glycine <=> L-Serine. 5,10-Methylenetetrahydrofolate + Glycine + H2O <=> Tetrahydrofolate + L-Serine (R00945, EC 2.1.2.1). Catalysed by glycine hydroxymethyltransferase: glyA (B9057_09525).
(2) L-Serine <=> Hydroxypyruvate. L-Serine + Glyoxylate <=> Hydroxypyruvate + Glycine (R00588, EC 2.6.1.45). Catalysed by alanine-glyoxylate transaminase / serine-glyoxylate transaminase / serine-pyruvate transaminase: B9057_10340.
(3) Hydroxypyruvate <=> D-Glycerate. D-Glycerate + NAD+ <=> Hydroxypyruvate + NADH + H+ (R01388, EC 1.1.1.26, 1.1.1.81). Catalysed by glyoxylate reductase: B9057_02405; glyoxylate/hydroxypyruvate reductase: B9057_02670.
(4) D-Glycerate <=> 2-Phospho-D-glycerate. D-Glycerate + ATP <=> 2-Phospho-D-glycerate + ADP (R08572, EC 2.7.1.165). Catalysed by glycerate 2-kinase: B9057_05205.
(5) 2-Phospho-D-glycerate <=> Phosphoenolpyruvate. 2-Phospho-D-glycerate <=> Phosphoenolpyruvate + H2O (R00658, EC 4.2.1.11). Catalysed by enolase 1/2/3: B9057_07350.
(6) Phosphoenolpyruvate <=> Oxaloacetate. Reaction R00345. No gene is listed for this step.
(7) Oxaloacetate <=> (S)-Malate. Reaction R00342 (B9057_02165), as in step 4 of reaction sequence 10.
(8) (S)-Malate <=> L-Malyl-CoA. Reaction R01256. No gene is listed for this step.
(9) L-Malyl-CoA <=> Glyoxylate. Reaction R00473 (B9057_11515), as in step 10 of reaction sequence 1.
(10) Glyoxylate <=> Glycine. Reaction R00588 (B9057_10340), as in step 2 of reaction sequence 11.

Reaction sequence 12:
(1) Nitrate <=> Nitrite. Reaction R00798 (B9057_09935), as in step 1 of reaction sequence 5.
(2) Nitrite <=> Nitric oxide. Nitric oxide + H2O + Ferricytochrome c <=> Nitrite + Ferrocytochrome c + H+ (R00783, EC 1.7.2.1). Catalysed by nitrite reductase (NO-forming): B9057_15895. Alternatively: Nitric oxide + H2O + Oxidized azurin <=> Nitrite + Reduced azurin + H+ (R00785, EC 1.7.2.1). Catalysed by nitrite reductase (NO-forming): B9057_15895.
(3) Nitric oxide <=> Nitrous oxide. 2 Nitric oxide + 2 Ferrocytochrome c + 2 H+ <=> Nitrous oxide + 2 Ferricytochrome c + H2O (R00294, EC 1.7.2.5). Catalysed by nitric oxide reductase subunit C: B9057_15880; nitric oxide reductase subunit B: B9057_15875.
(4) Nitrous oxide <=> Nitrogen. Nitrogen + 2 Ferricytochrome c + H2O <=> Nitrous oxide + 2 Ferrocytochrome c + 2 H+ (R02804, EC 1.7.2.4). Catalysed by nitrous-oxide reductase: B9057_15825.

Reaction sequence 13 (genes listed for only part of it):
(1) S,S-Dimethyl-beta-propiothetin <=> 3-(Methylthio)propanoate. Reaction R10333. No gene is listed for this step.
(2) 3-(Methylthio)propanoate <=> 3-(Methylthio)propanoyl-CoA. ATP + 3-(Methylthio)propanoate + CoA <=> AMP + Diphosphate + 3-(Methylthio)propanoyl-CoA (R10820, EC 6.2.1.44). Catalysed by 3-(methylthio)propionyl---CoA ligase: B9057_06150, B9057_06435, B9057_10325.
(3) 3-(Methylthio)propanoyl-CoA <=> 3-(Methylthio)acryloyl-CoA. 3-(Methylthio)propanoyl-CoA + Acceptor <=> 3-(Methylthio)acryloyl-CoA + Reduced acceptor (R11130, EC 1.3.99.41). Catalysed by 3-(methylsulfanyl)propanoyl-CoA dehydrogenase: B9057_09430, B9057_11665.
(4) 3-(Methylthio)acryloyl-CoA <=> Methanethiol + Acetaldehyde. 3-(Methylthio)acryloyl-CoA + 2 H2O <=> Acetaldehyde + Methanethiol + CoA + CO2 (R10936, EC 4.2.1.155). Catalysed by (methylthio)acryloyl-CoA hydratase: B9057_07500.

Reaction sequence 14 (genes listed for only part of it):
(1) Ectoine <=> N(alpha)-Acetyl-L-2,4-diaminobutyrate. Ectoine + H2O <=> N(alpha)-Acetyl-L-2,4-diaminobutyrate (R09800, EC 3.5.4.44). Catalysed by ectoine hydrolase: B9057_07075.
(2) N(alpha)-Acetyl-L-2,4-diaminobutyrate <=> L-2,4-Diaminobutanoate. Reaction R09801. No gene is listed for this step.
(3) L-2,4-Diaminobutanoate <=> L-Aspartate 4-semialdehyde. L-Glutamate + L-Aspartate 4-semialdehyde <=> 2-Oxoglutarate + L-2,4-Diaminobutanoate (R06977, EC 2.6.1.76). Catalysed by L-2,4-diaminobutyrate transaminase: B9057_11260.
(4) L-Aspartate 4-semialdehyde <=> L-Aspartate. Reaction R09805. No gene is listed for this step.

Further reactions:
  Crotonoyl-CoA <=> (S)-3-Hydroxybutanoyl-CoA. (S)-3-Hydroxybutanoyl-CoA <=> Crotonoyl-CoA + H2O (R03026, EC 4.2.1.17). Catalysed by 3-hydroxyacyl-CoA dehydrogenase / enoyl-CoA hydratase / 3-hydroxybutyryl-CoA epimerase: B9057_09450.
  (S)-3-Hydroxybutanoyl-CoA <=> Acetoacetyl-CoA. (S)-3-Hydroxybutanoyl-CoA + NAD+ <=> Acetoacetyl-CoA + NADH + H+ (R01975, EC 1.1.1.35). Catalysed by 3-hydroxyacyl-CoA dehydrogenase / enoyl-CoA hydratase / 3-hydroxybutyryl-CoA epimerase: B9057_09450; 3-hydroxyacyl-CoA dehydrogenase: B9057_10065.
  Oxaloacetate + Acetyl-CoA <=> Citrate. Citrate + CoA <=> Acetyl-CoA + H2O + Oxaloacetate (R00351, EC 2.3.3.1). Catalysed by citrate synthase: B9057_05830.
  Isocitrate <=> Oxalosuccinate. Isocitrate + NADP+ <=> Oxalosuccinate + NADPH + H+ (R01899, EC 1.1.1.42). Catalysed by isocitrate dehydrogenase: B9057_07425, B9057_10415.
  Oxalosuccinate <=> 2-Oxoglutarate. Oxalosuccinate <=> 2-Oxoglutarate + CO2 (R00268, EC 1.1.1.42). Catalysed by isocitrate dehydrogenase: B9057_07425, B9057_10415.
  2-Oxoglutarate <=> L-Glutamate. L-Glutamate + NADP+ + H2O <=> 2-Oxoglutarate + Ammonia + NADPH + H+ (R00248, EC 1.4.1.13). Catalysed by glutamate synthase (NADPH) large chain: B9057_13465; glutamate synthase (NADPH) small chain: B9057_13475.
  5-Oxopentanoate <=> Glutarate. 5-Oxopentanoate + NAD+ + H2O <=> Glutarate + NADH + H+ (R02401, EC 1.2.1.20). Catalysed by succinate-semialdehyde dehydrogenase / glutarate-semialdehyde dehydrogenase: gabD (B9057_03985), gabD (B9057_10515), gabD (B9057_15690).
  Glutarate <=> Glutaryl-CoA. Glutarate + Succinyl-CoA <=> Glutaryl-CoA + Succinate (R13035, EC 2.8.3.-). Catalysed by glutaryl-CoA transferase: B9057_04370.
  Glutaryl-CoA <=> Crotonoyl-CoA. Glutaryl-CoA + Electron-transferring flavoprotein <=> Crotonoyl-CoA + Reduced electron-transferring flavoprotein + CO2 (R02488, EC 1.3.8.6). Catalysed by glutaryl-CoA dehydrogenase: B9057_04365.
  trans-Cinnamate <=> cis-3-(3-Carboxyethenyl)-3,5-cyclohexadiene-1,2-diol. trans-Cinnamate + Oxygen + NADH + H+ <=> cis-3-(3-Carboxyethenyl)-3,5-cyclohexadiene-1,2-diol + NAD+ (R06783, EC 1.14.12.19). Catalysed by 3-phenylpropionate/trans-cinnamate dioxygenase ferredoxin reductase component: B9057_12475; 3-phenylpropionate/trans-cinnamate dioxygenase ferredoxin component: B9057_15535.
  2-(1,2-Epoxy-1,2-dihydrophenyl)acetyl-CoA <=> 2-Oxepin-2(3H)-ylideneacetyl-CoA (R09837, EC 5.3.3.18). Catalysed by 2-(1,2-epoxy-1,2-dihydrophenyl)acetyl-CoA isomerase: B9057_05825.
  3-Oxo-5,6-dehydrosuberyl-CoA <=> 5-Carboxy-2-pentenoyl-CoA. 3-Oxo-5,6-dehydrosuberyl-CoA + CoA <=> 5-Carboxy-2-pentenoyl-CoA + Acetyl-CoA (R09839, EC 2.3.1.223). Catalysed by 2-(1,2-epoxy-1,2-dihydrophenyl)acetyl-CoA isomerase: B9057_05825.
  5-Carboxy-2-pentenoyl-CoA <=> (3S)-3-Hydroxyadipyl-CoA. 5-Carboxy-2-pentenoyl-CoA + H2O <=> (3S)-3-Hydroxyadipyl-CoA (R06942, EC 4.2.1.17). Catalysed by 3-hydroxyacyl-CoA dehydrogenase / enoyl-CoA hydratase / 3-hydroxybutyryl-CoA epimerase: B9057_09450.
  (3S)-3-Hydroxyadipyl-CoA <=> 3-Oxoadipyl-CoA. (3S)-3-Hydroxyadipyl-CoA + NAD+ <=> 3-Oxoadipyl-CoA + NADH + H+ (R06941, EC 1.1.1.157, 1.1.1.35). Catalysed by 3-hydroxybutyryl-CoA dehydrogenase: B9057_00835; 3-hydroxyacyl-CoA dehydrogenase / enoyl-CoA hydratase / 3-hydroxybutyryl-CoA epimerase: B9057_09450.
  3-Oxoadipyl-CoA <=> Succinyl-CoA. Succinyl-CoA + Acetyl-CoA <=> CoA + 3-Oxoadipyl-CoA (R00829, EC 2.3.1.174). Catalysed by 3-oxoadipyl-CoA thiolase: B9057_07805.
  Acetate <=> Acetyl-CoA. ATP + Acetate + CoA <=> AMP + Diphosphate + Acetyl-CoA (R00235, EC 6.2.1.1). Catalysed by acetyl-CoA synthetase: B9057_15295.
  Formate + Tetrahydrofolate <=> 10-Formyltetrahydrofolate. Tetrahydrofolate + Formate + ATP <=> ADP + Orthophosphate + 10-Formyltetrahydrofolate (R00943, EC 6.3.4.3). Catalysed by formate--tetrahydrofolate ligase: B9057_09750.
  10-Formyltetrahydrofolate <=> 5,10-Methenyltetrahydrofolate. 5,10-Methenyltetrahydrofolate + H2O <=> 10-Formyltetrahydrofolate + H+ (R01655, EC 3.5.4.9). Catalysed by methylenetetrahydrofolate dehydrogenase (NADP+) / methenyltetrahydrofolate cyclohydrolase: B9057_09745.
  5,10-Methenyltetrahydrofolate <=> 5,10-Methylenetetrahydrofolate. 5,10-Methylenetetrahydrofolate + NADP+ <=> 5,10-Methenyltetrahydrofolate + NADPH (R01220, EC 1.5.1.5). Catalysed by methylenetetrahydrofolate dehydrogenase (NADP+) / methenyltetrahydrofolate cyclohydrolase: B9057_09745.
  5,10-Methylenetetrahydrofolate <=> 5-Methyltetrahydrofolate. 5-Methyltetrahydrofolate + NAD+ <=> 5,10-Methylenetetrahydrofolate + NADH + H+ (R07168, EC 1.5.1.54). Catalysed by methylenetetrahydrofolate reductase (NADH): B9057_06680, B9057_10300.
  Maleic acid <=> Fumarate (R01087, EC 5.2.1.1). Catalysed by maleate isomerase: B9057_04340.
  (2R)-3-Sulfolactate <=> 3-Sulfopyruvate. (2R)-3-Sulfolactate + NAD+ <=> 3-Sulfopyruvate + NADH + H+ (R07136, EC 1.1.1.37). Catalysed by malate dehydrogenase: B9057_02165.
  D-Galactonate <=> 2-Dehydro-3-deoxy-D-galactonate. D-Galactonate <=> 2-Dehydro-3-deoxy-D-galactonate + H2O (R03033, EC 4.2.1.6). Catalysed by galactonate dehydratase: B9057_03300.
  L-Aspartate <=> 4-Phospho-L-aspartate. ATP + L-Aspartate <=> ADP + 4-Phospho-L-aspartate (R00480, EC 2.7.2.4). Catalysed by aspartate kinase: B9057_01895.
  4-Phospho-L-aspartate <=> L-Aspartate 4-semialdehyde. L-Aspartate 4-semialdehyde + Orthophosphate + NADP+ <=> 4-Phospho-L-aspartate + NADPH + H+ (R02291, EC 1.2.1.11). Catalysed by aspartate-semialdehyde dehydrogenase: B9057_04710, B9057_12725.

Name of this pathway: Microbial metabolism in diverse environments - Aestuarium zhoushanense
KEGG pathway rbz01120
Class: Pathway map
